One subsystem of The Consensus Genome-Scale Metabolic Model of Yeast (hongzhonglu/digital_cell_course), a genome-scale metabolic model of Saccharomyces cerevisiae S288C: 11 reactions and 54 genes.

1. ATP synthase, EC 3.6.3.14
   ADP [mitochondrion] + 3 H+ [cytoplasm] + phosphate [mitochondrion] → ATP [mitochondrion] + 2 H+ [mitochondrion] + H2O [mitochondrion]
   Genes: ATP8 and ATP6 and OLI1 and ATP1 and ATP3 and ATP16 and ATP5 and ATP17 and ATP2 and ATP7 and ATP14 and ATP18 and ATP4 and ATP15 and TIM11 and ATP20 and ATP19
   Evidence: PMID 6223276, 10576729

2. inorganic diphosphatase, EC 3.6.1.1
   diphosphate + H2O → H+ + 2 phosphate  (cytoplasm)
   Genes: IPP1
   Evidence: PMID 8224193

3. inorganic diphosphatase, EC 3.6.1.1
   diphosphate + H2O → H+ + 2 phosphate  (mitochondrion)
   Genes: PPA2
   Evidence: PMID 1648084

4. NADH dehydrogenase, cytosolic/mitochondrial, EC 1.6.5.9
   H+ [cytoplasm] + NADH [cytoplasm] + ubiquinone-6 [mitochondrion] → NAD [cytoplasm] + ubiquinol-6 [mitochondrion]
   Genes: NDE2 or NDE1
   Evidence: PMID 9733747

5. NADH:ubiquinone oxidoreductase, EC 1.6.5.9
   H+ + NADH + ubiquinone-6 → NAD + ubiquinol-6  (mitochondrion)
   Genes: NDI1

6. polyphosphate phosphohydrolase, v, EC 3.6.1.10, 3.6.1.11
   H2O + polyphosphate ⇌ H+ + 2 phosphate  (vacuole)
   Genes: PPX1 or PPN1
   Note: Volatile esters and polyphosphate curation (PR #337)

7. polyphosphate phosphohydrolase, m, EC 3.6.1.10, 3.6.1.11
   H2O + polyphosphate ⇌ H+ + 2 phosphate  (mitochondrion)
   Genes: PPX1 or PPN1
   Note: Volatile esters and polyphosphate curation (PR #337)

8. polyphosphate phosphohydrolase, n, EC 3.6.1.10, 3.6.1.11
   H2O + polyphosphate ⇌ H+ + 2 phosphate  (nucleus)
   Genes: PPX1 or PPN1
   Note: Volatile esters and polyphosphate curation (PR #337)

9. ferrocytochrome-c:oxygen oxidoreductase, EC 1.9.3.1
   ferrocytochrome c [mitochondrion] + 1.266 H+ [mitochondrion] + 0.25 oxygen [mitochondrion] → ferricytochrome c [mitochondrion] + 0.633 H+ [cytoplasm] + 0.5 H2O [mitochondrion]
   Genes: (COX1 and COX2 and COX3 and COX9 and CYC7 and COX4 and COX13 and COX6 and COX5B and COX12 and COX8 and COX7) or (COX1 and COX2 and COX3 and COX9 and CYC7 and COX4 and COX13 and COX6 and COX12 and COX8 and COX7 and COX5A) or (COX1 and COX2 and COX3 and COX9 and COX4 and COX13 and COX6 and COX5B and CYC1 and COX12 and COX8 and COX7) or (COX1 and COX2 and COX3 and COX9 and COX4 and COX13 and COX6 and CYC1 and COX12 and COX8 and COX7 and COX5A) or (COX1 and COX2 and COX3 and COX9 and COX23 and COX20 and COX18 and COX16 and COX11 and COX19)
   Evidence: PMID 21964735
   Note: MetaNetX ID curated (PR #220)

10. ubiquinol:ferricytochrome c reductase, EC 1.10.2.2
   2 ferricytochrome c [mitochondrion] + 1.266 H+ [mitochondrion] + ubiquinol-6 [mitochondrion] → 2 ferrocytochrome c [mitochondrion] + 2.532 H+ [cytoplasm] + ubiquinone-6 [mitochondrion]
   Genes: (COB and COR1 and QCR7 and RIP1 and CYC7 and QCR6 and QCR9 and QCR10 and QCR8 and CYT1 and QCR2) or (COB and COR1 and QCR7 and RIP1 and QCR6 and QCR9 and QCR10 and QCR8 and CYC1 and CYT1 and QCR2)

11. thiosulfate:ferricytochrome-c oxidoreductase, EC 1.8.2.2
   2 ferricytochrome c [mitochondrion] + 2 thiosulfate [cytoplasm] ⇌ 2 ferrocytochrome c [mitochondrion] + tetrathionate [cytoplasm]
   Note: added after the Biolog update (PR #149); R00029;tetrathionate_S Source | MetaNetX ID curated (PR #220) | KEGG ID curated (PR #220) | model.S(2597,3743) curated (PR #222) | model.S(2598,3743) curated (PR #222)

Genes: ATP8, ATP6, OLI1, ATP1, ATP3, ATP16, ATP5, ATP17, ATP2, ATP7, ATP14, ATP18, ATP4, ATP15, TIM11, ATP20, ATP19, COX1, COX2, COX3, COX9, CYC7, COX4, COX13, COX6, COX5B, COX12, COX8, COX7, COX5A, CYC1, COX23, COX20, COX18, COX16, COX11, COX19, COB, COR1, QCR7, RIP1, QCR6, QCR9, QCR10, QCR8, CYT1, QCR2, IPP1, PPA2, NDE2, NDE1, NDI1, PPX1, PPN1

Subsystem: Oxidative phosphorylation